Purine Metabolism in an organism or community that the file does not name
Subsystem of iTSA525 (Wheaties91/ctherm_tsacch_coculture), a genome-scale metabolic model of an organism or community that the file does not name. It holds 36 reactions and 24 genes.

reaction | equation | compartment | EC | gene rule | PMID
ADPRDP: ADPribosediphosphatase | H2O + ADPribose → 2 H+ + AMP + alpha-D-Ribose 5-phosphate | cytoplasm | 3.6.1.13 | NUDIX_hydrolase_0601 or NUDIX_hydrolase_1911 | -
GLUPRT: glutaminephosphoribosyldiphosphateamidotransferase | H2O + 5-Phospho-alpha-D-ribose 1-diphosphate + L-Glutamine → Diphosphate + L-Glutamate + 5-Phospho-beta-D-ribosylamine | cytoplasm | 2.4.2.14 | amidophosphoribosyltransferase | -
PRAGSr: phosphoribosylglycinamidesynthase | ATP + Glycine + 5-Phospho-beta-D-ribosylamine ⇌ H+ + ADP + Phosphate + N1-(5-Phospho-D-ribosyl)glycinamide | cytoplasm | 6.3.4.13 | Phosphoribosylamine____glycine_ligase | -
GARFT: phosphoribosylglycinamideformyltransferase, irreversible | 10-Formyltetrahydrofolate + N1-(5-Phospho-D-ribosyl)glycinamide → H+ + 5,6,7,8-Tetrahydrofolate + N2-Formyl-N1-(5-phospho-D-ribosyl)glycinamide | cytoplasm | 2.1.2.2 | phosphoribosylglycinamide_formyltransferase | -
PRFGS: phosphoribosylformylglycinamidinesynthase | ATP + H2O + L-Glutamine + N2-Formyl-N1-(5-phospho-D-ribosyl)glycinamide → H+ + ADP + Phosphate + L-Glutamate + 2-(Formamido)-N1-(5-phospho-D-ribosyl)acetamidine | cytoplasm | 6.3.5.3 | phosphoribosylformylglycinamidine_synthase | -
PRAIS: phosphoribosylaminoimidazolesynthase | ATP + 2-(Formamido)-N1-(5-phospho-D-ribosyl)acetamidine → 2 H+ + ADP + Phosphate + 5-amino-1-(5-phospho-D-ribosyl)imidazole | cytoplasm | 6.3.3.1 | phosphoribosylformylglycinamidine_cyclo__ligase | -
AIRCr: phosphoribosylaminoimidazolecarboxylase | CO2 + 5-amino-1-(5-phospho-D-ribosyl)imidazole ⇌ H+ + 5-amino-1-(5-phospho-D-ribosyl)imidazole-4-carboxylate | cytoplasm | 4.1.1.21 | phosphoribosylaminoimidazole_carboxylase,_catalytic_subunit | -
PRASCS: phosphoribosylaminoimidazolesuccinocarboxamidesynthase | ATP + L-Aspartate + 5-amino-1-(5-phospho-D-ribosyl)imidazole-4-carboxylate ⇌ H+ + ADP + Phosphate + (S)-2-[5-Amino-1-(5-phospho-D-ribosyl)imidazole-4-carboxamido]succinate | cytoplasm | 6.3.2.6 | Phosphoribosylaminoimidazole__succinocarboxamide_synthase | -
ADSL2r: adenylosuccinatelyase | (S)-2-[5-Amino-1-(5-phospho-D-ribosyl)imidazole-4-carboxamido]succinate ⇌ Fumarate + 5-Amino-1-(5-Phospho-D-ribosyl)imidazole-4-carboxamide | cytoplasm | 4.3.2.2 | adenylosuccinate_lyase | -
AICART: phosphoribosylaminoimidazolecarboxamideformyltransferase | 5-Amino-1-(5-Phospho-D-ribosyl)imidazole-4-carboxamide + 10-Formyltetrahydrofolate ⇌ 5-Formamido-1-(5-phospho-D-ribosyl)imidazole-4-carboxamide + 5,6,7,8-Tetrahydrofolate | cytoplasm | 2.1.2.3 | AICARFT/IMPCHase_bienzyme,_formylation | -
IMPC: IMPcyclohydrolase | H2O + IMP ⇌ 5-Formamido-1-(5-phospho-D-ribosyl)imidazole-4-carboxamide | cytoplasm | 2.1.2.3, 3.5.4.10 | AICARFT/IMPCHase_bienzyme,_formylation | -
ADSL1r: adenylsuccinatelyase | N6-(1,2-Dicarboxyethyl)-AMP ⇌ AMP + Fumarate | cytoplasm | 4.3.2.2 | adenylosuccinate_lyase | -
GTPDPK: GTPdiphosphokinase | GTP + ATP → H+ + AMP + Guanosine 3'-diphosphate 5'-triphosphate | cytoplasm | 2.7.6.5 | pppGpp_synthetase_I,_SpoT/RelA | -
NTP1: nucleoside-triphosphatase (ATP) | ATP + H2O → H+ + ADP + Phosphate | cytoplasm | 3.6.1.15, 3.6.1.66 | Nucleoside__triphosphatase_rdgB | -
NTP3: nucleoside-triphosphatase(GTP) | GTP + H2O → H+ + Phosphate + GDP | cytoplasm | 3.6.1.15, 3.6.1.66 | Nucleoside__triphosphatase_rdgB | -
NTP3e: nucleoside-triphosphatase(GTP) | H2O + GTP → H+ + Phosphate + GDP | extracellular | 3.6.1.15 | Nucleoside__triphosphatase_rdgB | -
PUNP1: purine-nucleosidephosphorylase(Adenosine) | Phosphate + Adenosine ⇌ Adenine + alpha-D-Ribose 1-phosphate | cytoplasm | 2.4.2.1 | Purine_nucleoside_phosphorylase_deoD__type | -
ADPT: adeninephosphoribosyltransferase | Adenine + 5-Phospho-alpha-D-ribose 1-diphosphate → Diphosphate + AMP | cytoplasm | 2.4.2.7, 2.4.2.8 | Adenine_phosphoribosyltransferase or hypoxanthine_phosphoribosyltransferase | -
PUNP3: purine-nucleosidephosphorylase(Guanosine) | Phosphate + Guanosine ⇌ Guanine + alpha-D-Ribose 1-phosphate | cytoplasm | 2.4.2.1 | Purine_nucleoside_phosphorylase_deoD__type | -
GUAD: guaninedeaminase | H+ + H2O + Guanine → Ammonium + Xanthine | cytoplasm | 3.5.4.3 | CMP_dCMP_deaminase_zinc__binding_protein_0611 | -
PUNP7: purine-nucleosidephosphorylase(Xanthosine) | Phosphate + Xanthosine ⇌ Xanthine + alpha-D-Ribose 1-phosphate | cytoplasm | 2.4.2.1 | Purine_nucleoside_phosphorylase_deoD__type | -
PUNP5: purine-nucleosidephosphorylase(Inosine) | Phosphate + Inosine ⇌ Hypoxanthine + alpha-D-Ribose 1-phosphate | cytoplasm | 2.4.2.1 | Purine_nucleoside_phosphorylase_deoD__type | -
HXPRT: hypoxanthinephosphoribosyltransferase(Hypoxanthine) | 5-Phospho-alpha-D-ribose 1-diphosphate + Hypoxanthine → Diphosphate + IMP | cytoplasm | 2.4.2.8 | hypoxanthine_phosphoribosyltransferase | -
ADSS: adenylosuccinatesynthase | GTP + L-Aspartate + IMP → 2 H+ + Phosphate + N6-(1,2-Dicarboxyethyl)-AMP + GDP | cytoplasm | 6.3.4.4 | Adenylosuccinate_synthetase | -
IMPD: IMPdehydrogenase | Nicotinamide adenine dinucleotide + H2O + IMP → Nicotinamide adenine dinucleotide - reduced + H+ + Xanthosine 5'-phosphate | cytoplasm | 1.1.1.205 | inosine__5'__monophosphate_dehydrogenase | -
GMPS: GMPsynthase | ATP + Ammonium + Xanthosine 5'-phosphate → 2 H+ + Diphosphate + AMP + GMP | cytoplasm | 6.3.4.1, 6.3.5.2 | GMP_synthase_glutamine__hydrolyzing | -
PUNP6: purine-nucleosidephosphorylase(Deoxyinosine) | Phosphate + Deoxyinosine ⇌ Hypoxanthine + 2-Deoxy-D-ribose 1-phosphate | cytoplasm | 2.4.2.1 | Purine_nucleoside_phosphorylase_deoD__type | -
PUNP4: purine-nucleosidephosphorylase(Deoxyguanosine) | Phosphate + Deoxyguanosine ⇌ Guanine + 2-Deoxy-D-ribose 1-phosphate | cytoplasm | 2.4.2.1 | Purine_nucleoside_phosphorylase_deoD__type | -
RNDR1: ribonucleoside-diphosphate reductase (ADP) | ADP + Reduced thioredoxin → H2O + dADP + Oxidized thioredoxin | cytoplasm | 1.17.4.1 | ribonucleoside__diphosphate_reductase,_adenosylcobalamin__dependent | -
RNDR2: ribonucleoside-diphosphate reductase (GDP) | GDP + Reduced thioredoxin → H2O + dGDP + Oxidized thioredoxin | cytoplasm | 1.17.4.1 | ribonucleoside__diphosphate_reductase,_adenosylcobalamin__dependent | -
RNTR1: ribonucleoside-triphosphate reductase (ATP) | ATP + Reduced thioredoxin → H2O + dATP + Oxidized thioredoxin | cytoplasm | 1.17.4.2 | anaerobic_ribonucleoside__triphosphate_reductase | -
NTP2: nucleoside-triphosphatase(dATP) | H2O + dATP → H+ + Phosphate + dADP | cytoplasm | 3.6.1.15, 3.6.1.66 | Nucleoside__triphosphatase_rdgB | -
RNTR2: ribonucleoside-triphosphate reductase (GTP) | GTP + Reduced thioredoxin → H2O + dGTP + Oxidized thioredoxin | cytoplasm | 1.17.4.2 | anaerobic_ribonucleoside__triphosphate_reductase | -
NTP4: nucleoside-triphosphatase(dGTP) | H2O + dGTP → H+ + Phosphate + dGDP | cytoplasm | 3.6.1.15 | Nucleoside__triphosphatase_rdgB | -
SADT: sulfateadenylyltransferase | H+ + ATP + Sulfate → Diphosphate + Adenosine 5'-phosphosulfate | cytoplasm | 2.7.7.4 | GenBank_phosphoadenosine_phosphosulfate_reductase | -
URIDK2r: uridylatekinase(dUMP) | ATP + dUMP ⇌ ADP + dUDP | cytoplasm | 2.7.4.9 | uroporphyrin__III_C__methyltransferase | -

Genes: NUDIX_hydrolase_0601, NUDIX_hydrolase_1911, Adenine_phosphoribosyltransferase, hypoxanthine_phosphoribosyltransferase, adenylosuccinate_lyase, Adenylosuccinate_synthetase, AICARFT/IMPCHase_bienzyme,_formylation, phosphoribosylaminoimidazole_carboxylase,_catalytic_subunit, phosphoribosylglycinamide_formyltransferase, amidophosphoribosyltransferase, GMP_synthase_glutamine__hydrolyzing, pppGpp_synthetase_I,_SpoT/RelA, CMP_dCMP_deaminase_zinc__binding_protein_0611, inosine__5'__monophosphate_dehydrogenase, Nucleoside__triphosphatase_rdgB, Phosphoribosylamine____glycine_ligase, phosphoribosylformylglycinamidine_cyclo__ligase, Phosphoribosylaminoimidazole__succinocarboxamide_synthase, phosphoribosylformylglycinamidine_synthase, Purine_nucleoside_phosphorylase_deoD__type, ribonucleoside__diphosphate_reductase,_adenosylcobalamin__dependent, anaerobic_ribonucleoside__triphosphate_reductase, GenBank_phosphoadenosine_phosphosulfate_reductase, uroporphyrin__III_C__methyltransferase